AGORA2 Escherichia coli 3006: genome-scale metabolic model of Escherichia coli 3006 (version 2.01)
AGORA2 reconstructs the metabolism of human-associated microbes: drafts from KBase/ModelSEED refined with the DEMETER pipeline (Heinken et al. 2023, PMID 36658342).

The model has 3601 reactions, 3140 metabolites and 1358 genes. Metabolites by compartment: cytosol 2020, extracellular space 560, periplasm 560.

Subsystems (reactions, genes):
- Transport, periplasmatic: 1149, 0
- Exchange/demand reaction: 581, 117
- Glycerophospholipid metabolism: 205, 71
- Drug metabolism: 183, 3
- Fatty acid synthesis: 132, 14
- Nucleotide interconversion: 87, 71
- Arginine and proline metabolism: 42, 61
- Cell wall biosynthesis: 39, 35
- Reactions with no subsystem: 39, 17
- Glycolysis/gluconeogenesis: 38, 67
- Xenobiotics metabolism: 38, 42
- Valine, leucine, and isoleucine metabolism: 34, 37
- Phenylalanine metabolism: 34, 38
- Pyruvate metabolism: 34, 67
- Lipopolysaccharide biosynthesis: 31, 28
- Pentose phosphate pathway: 30, 40
- Folate metabolism: 29, 32
- Pentose and glucuronate interconversions: 28, 47
- Ubiquinone and other terpenoid-quinone biosynthesis: 28, 17
- Methionine and cysteine metabolism: 28, 37
- Fructose and mannose metabolism: 28, 53
- Citric acid cycle: 26, 39
- Starch and sucrose metabolism: 26, 33
- Flavonoid, isoflavonoid, and polyphenol metabolism: 24, 21
- Pyrimidine synthesis: 23, 21
- Lysine metabolism: 21, 22
- Fatty acid oxidation: 21, 19
- Vitamin B12 metabolism: 21, 14
- Glycine, serine, alanine, and threonine metabolism: 21, 35
- NAD metabolism: 20, 26
- Terpenoid backbone biosynthesis: 20, 16
- Propanoate metabolism: 19, 33
- Biotin metabolism: 19, 13
- Tryptophan metabolism: 18, 26
- Peptide metabolism: 18, 9
- Glyoxylate and dicarboxylate metabolism: 17, 36
- Purine catabolism: 17, 22
- Miscellaneous: 17, 30
- Aminosugar metabolism: 17, 30
- Pyrimidine catabolism: 16, 19
- Vitamin B2 metabolism: 16, 21
- Histidine metabolism: 16, 18
- Vitamin B6 metabolism: 15, 19
- Thiamine metabolism: 15, 22
- Galactose metabolism: 14, 21
- CoA synthesis: 13, 11
- Glutamate metabolism: 13, 26
- Purine synthesis: 13, 14
- Sphingolipid metabolism: 13, 7
- Butanoate metabolism: 12, 12
- Glutathione metabolism: 12, 21
- Sulfur metabolism: 12, 20
- Alanine and aspartate metabolism: 12, 16
- Inositol phosphate metabolism: 11, 10
- Tyrosine metabolism: 10, 18
- Urea cycle: 9, 19
- Heme synthesis: 9, 10
- Ascorbate and aldarate metabolism: 8, 14
- Beta-alanine metabolism: 8, 17
- Plant polysaccharide degradation: 7, 7
- Nucleotide sugar metabolism: 7, 12
- N-glycan degradation: 7, 6
- Nitrogen metabolism: 7, 5
- Bile acid metabolism: 6, 2
- Others: 6, 8
- Vitamin A metabolism: 6, 11
- Methane metabolism: 5, 8
- O-glycan degradation: 5, 2
- Naphthalene degradation: 5, 5
- Unassigned: 5, 7
- Aminobenzoate degradation: 4, 6
- Nucleotide salvage pathway: 4, 6
- Phenylpropanoid biosynthesis: 4, 2
- Cholesterol metabolism: 4, 3
- Squalene and cholesterol synthesis: 4, 6
- Geraniol degradation: 4, 8
- Zeatin biosynthesis: 3, 4
- Fluorobenzoate degradation: 3, 1
- Benzoate degradation: 3, 2
- Tetrahydrobiopterin metabolism: 3, 2
- Primary amine metabolism: 3, 3
- Fatty acid biosynthesis: 3, 2
- ROS detoxification: 3, 10
- Polycyclic aromatic hydrocarbon degradation: 2, 1
- Toluene degradation: 2, 3
- Atrazine degradation: 2, 2
- Oxidative phosphorylation: 2, 4
- Steroid metabolism: 2, 4
- Biosynthesis of siderophore group nonribosomal peptides: 2, 2
- Polyketide sugar unit biosynthesis: 2, 2
- Diterpenoid biosynthesis: 2, 1
- tRNA Charging: 2, 3
- Bile acid synthesis: 2, 9
- Taurine and hypotaurine metabolism: 2, 6
- Histone phosphorylation: 2, 5
- Limonene and pinene degradation: 2, 2
- CoA catabolism: 2, 3
- Carbon fixation pathways in prokaryotes: 1, 4
- Glycine, serine and threonine metabolism: 1, 1
- Transport, extracellular: 1, 0
- C5-branched dibasic acid metabolism: 1, 2
- Nicotine degradation: 1, 1
- Heparan sulfate degradation: 1, 1
- Glycosphingolipid metabolism: 1, 1
- Arachidonic acid metabolism: 1, 2
- D-Arginine and D-ornithine metabolism: 1, 2
- Cyanoamino acid metabolism: 1, 2
- Carbon fixation in photosynthetic organisms: 1, 1
- Isoquinoline alkaloid biosynthesis: 1, 1
- Selenoamino acid metabolism: 1, 3